Path2Models BMID000000142697: Cyanoamino acid metabolism
Organism: Xanthomonas oryzae pv. oryzicola BLS256
10 reactions and 11 genes.
The model assigns no subsystems; reactions are grouped by the KEGG pathway of their KEGG reaction, so a group may be only a fragment of its pathway. Arrows are two-way because the pipeline did not curate directions.

reaction | equation | compartment | EC | gene rule | PMID
5,10-Methylenetetrahydrofolate:glycine hydroxymethyltransferase | (6R)-5,10-methylenetetrahydrofolate + H2O + glycine ⇌ L-serine + (6S)-5,6,7,8-tetrahydrofolate | intracellular | 2.1.2.1 | XOC_0806 or XOC_3246 | -
(5-Glutamyl)-peptide:amino-acid 5-glutamyltransferase | H2O + gamma-Glutamyl-beta-cyanoalanine ⇌ H(+) + 3-cyano-L-alaninate + L-glutamate | intracellular | 2.3.2.2 | XOC_1944 | -
gamma-Glutamyl-beta-aminopropiononitrile amidohydrolase | H2O + gamma-glutamyl-beta-aminopropiononitrile ⇌ β-aminopropionitrile + L-glutamate | intracellular | 2.3.2.2 | XOC_1944 | -
RXN-5341.c | H2O + linamarin ⇌ beta-D-glucose + 2-hydroxy-2-methylpropanenitrile | intracellular | 3.2.1.21 | XOC_0552 or XOC_2177 or XOC_3039 or XOC_3261 or XOC_4466 | -
RXN-9674.c | beta-D-glucose + (2R)-2-hydroxy-2-methylbutanenitrile ⇌ lotaustralin + H2O | intracellular | 3.2.1.21 | XOC_0552 or XOC_2177 or XOC_3039 or XOC_3261 or XOC_4466 | -
RXN-9588.c | H2O + dhurrin ⇌ beta-D-glucose + (S)-4-hydroxymandelonitrile | intracellular | 3.2.1.-, 3.2.1.21 | XOC_0552 or XOC_2177 or XOC_3039 or XOC_3261 or XOC_4466 | -
amygdalin beta-glucosidase | H2O + (R)-amygdalin ⇌ (R)-prunasin + D-glucopyranose | intracellular | 3.2.1.117, 3.2.1.21 | XOC_0552 or XOC_2177 or XOC_3039 or XOC_3261 or XOC_4466 | -
(R)-Prunasin beta-D-glucohydrolase | H2O + (R)-prunasin ⇌ mandelonitrile + D-glucopyranose | intracellular | 3.2.1.118, 3.2.1.21 | XOC_0552 or XOC_2177 or XOC_3039 or XOC_3261 or XOC_4466 | -
L-Asparagine amidohydrolase | NH4(+) + L-aspartate(1-) ⇌ L-asparagine zwitterion + H2O | intracellular | 3.5.1.1, 3.5.1.38, 3.5.5.4 | XOC_0985 or XOC_2999 or XOC_3054 | -
L-aspartate:ammonia ligase (AMP-forming) | H(+) + diphosphate(3-) + AMP + L-asparagine zwitterion ⇌ NH4(+) + ATP + L-aspartate(1-) | intracellular | 6.3.1.1, 6.3.5.4 | XOC_0985 or XOC_2999 or XOC_3054 | -